Organism: Saccharomyces cerevisiae
Category: Metabolite Pathway / Metabolic

Description
The biosynthesis of cardiolipin (CL) begins in the endoplasmic reticulum. Glycerone phosphate interacts with an NADPH resulting in the release of NADP and glycerol 3-phosphate. Glycerol 3-phosphate reacts with glycerol-3-phosphate O-acyltransferase resulting in the release of 1-acyl-sn-glycerol 3-phosphate (lysophosphatidic acid or LysoPA). The resulting compound reacts with an acyl-CoA via lysophosphatidate acyltransferase, resulting in the release of a phosphatidic acid (PA or 1,2-diacyl-sn-glycerol 3-phosphate). Phosphatidic acid is transported to the mitochondrial outer membrane. Once in, it gets transported into the mitochondrial inner membrane. The phosphatidic acid reacts with cytidine triphosphate through a phosphatidate cytidyltransferase resulting in the release of a CDP-diacylglycerol (CDP-DG). The resulting compound reacts with a glycerol 3-phosphate through a CDP-diacylglycerol-glycerol-3-phosphate 3-phosphatidyltransferase resulting in the release of cytidine monophosphate and phosphatidylglycerophosphate (PGP). PGP reacts with phosphatidylglycerophosphatase GEP4 resulting in the release of phosphatidylglycerol (PG). PG reacts with a CDP-DG through a cardiolipin synthase resulting in the release of CL and cytidine monophosphate. Cardiolipin remodelling begins with the removal of an acyl chain to form 1-monolysocardiolipin (1-MLCL) via the lipase Cld1p. This is followed by the enzyme Taz1p transferring an acyl chain from a phospholipid (e.g. phosphatidylcholine) to reform cardiolipin.

Reactions
1. Hydrogen Ion + Glycerone phosphate + NADPH => NADP + Glycerol 3-phosphate
2. (2E)-Hexadecenoyl-CoA + Glycerol 3-phosphate => Coenzyme A + 1-palmitoylglycerol 3-phosphate; catalysed by Glycerol-3-phosphate O-acyltransferase (GPT2, SCT1)
3. Palmityl-CoA + 1-palmitoylglycerol 3-phosphate => Coenzyme A + PA(10:0/18:1(11Z)); catalysed by oleoyl-CoA: lysophosphatidate acyltransferase (LOA1, ALE1, TGL4, SLC1, TGL5)
4. Transport: PA(10:0/18:1(11Z)) [Mitochondrial Outer Membrane] => PA(10:0/18:1(11Z)) [Inner Membrane]; transporter: Ups1/Mdm35p heterodimer (UPS1, MDM35)
5. Transport: PA(10:0/18:1(11Z)) [Endoplasmic Reticulum] => PA(10:0/18:1(11Z)) [Mitochondrial Outer Membrane]; transporter: ERMES COMPLEX (MMM1, MDM12, MDM10, MDM34)
6. Cytidine triphosphate + Hydrogen Ion + PA(10:0/18:1(11Z)) => Pyrophosphate + CDP-DG(10:0/18:1(11Z)); catalysed by Phosphatidate cytidylyltransferase (CDS1, TAM41); EC 2.7.7.41
7. CDP-DG(10:0/18:1(11Z)) + Glycerol 3-phosphate => Cytidine monophosphate + PGP(16:0/16:0) + Hydrogen Ion; catalysed by CDP-diacylglycerol--glycerol-3-phosphate 3-phosphatidyltransferase (PGS1); EC 2.7.8.5
8. Water + PGP(16:0/16:0) => PG(16:0/16:0) + Phosphate; catalysed by Phosphatidylglycerophosphatase GEP4, mitochondrial (GEP4); EC 3.1.3.27
9. PG(16:0/16:0) + CDP-DG(20:0/22:0) => Cytidine monophosphate + Hydrogen Ion + CL(10:0/18:1(11Z)/20:0/22:0); catalysed by Cardiolipin synthase (CMP-forming) (CRD1); EC 2.7.8.41
10. CL(10:0/18:1(11Z)/20:0/22:0) => CL(10:0/18:1(11Z)/20:0/22:0) (the change is not specified)
11. CL(10:0/18:1(11Z)/20:0/22:0) => 1-MLCL(0:0/16:0/16:0/16:0); catalysed by lipase Cldp1 (CENPK1137D_3078)
12. 1-MLCL(0:0/16:0/16:0/16:0) => 2-MLCL(16:0/16:0/16:0/0:0)
13. 2-MLCL(16:0/16:0/16:0/0:0) => 2-MLCL(16:0/16:0/16:0/0:0) (the change is not specified)
14. 2-MLCL(16:0/16:0/16:0/0:0) => CL(10:0/18:1(11Z)/20:0/22:0); catalysed by transacylase Taz1p (CENPK1137D_1833)

Proteins
Glycerol-3-phosphate O-acyltransferase 2 (GPT2, P36148); Glycerol-3-phosphate O-acyltransferase 1 (SCT1, P32784); acyl-CoA:lyso-phospholipid acyltransferase (ALE1, Q08548); Probable 1-acyl-sn-glycerol-3-phosphate acyltransferase (SLC1, P33333); Lipase 4 (TGL4, P36165); Lysophosphatidic acid:oleoyl-CoA acyltransferase 1 (LOA1, Q06508); Lipase 5 (TGL5, Q12043); CDP-diacylglycerol--glycerol-3-phosphate 3-phosphatidyltransferase (PGS1, P25578); Phosphatidate cytidylyltransferase, mitochondrial (TAM41, P53230); Phosphatidylglycerophosphatase GEP4, mitochondrial (GEP4, P38812); Protein UPS1, mitochondrial (UPS1, Q05776); Mitochondrial distribution and morphology protein 34 (MDM34, P53083); Phosphatidate cytidylyltransferase (CDS1, P38221); Mitochondrial distribution and morphology protein 35 (MDM35, O60200); Maintenance of mitochondrial morphology protein 1 (MMM1, P41800); Mitochondrial distribution and morphology protein 10 (MDM10, P18409); Mitochondrial distribution and morphology protein 12 (MDM12, Q92328); Cardiolipin synthase (CMP-forming) (CRD1, Q07560); lipase Cldp1 (CENPK1137D_3078, N1P9W4); transacylase Taz1p (CENPK1137D_1833, N1NWI7)

Metabolites
(2E)-Hexadecenoyl-CoA; 1-MLCL(0:0/16:0/16:0/16:0); 1-palmitoylglycerol 3-phosphate; 2-MLCL(16:0/16:0/16:0/0:0); CDP-DG(10:0/18:1(11Z)); CDP-DG(20:0/22:0); CL(10:0/18:1(11Z)/20:0/22:0); Coenzyme A; Cytidine monophosphate; Cytidine triphosphate; Glycerol 3-phosphate; Glycerone phosphate; Hydrogen Ion; NADP; NADPH; PA(10:0/18:1(11Z)); PG(16:0/16:0); PGP(16:0/16:0); Palmityl-CoA; Phosphate; Pyrophosphate; Water

References
PMID 8196651, PMID 7961476, PMID 15210723, PMID 7476212, PMID 8789261, PMID 9169874, PMID 11544256, PMID 8196765, PMID 24374639, PMID 7608137, PMID 1332308, PMID 8972579, PMID 8203164

Pathway: Cardiolipin Biosynthesis CL(10:0/18:1(11Z)/20:0/22:0) (SMP0004923, PW005721)